Path2Models BMID000000141208: Tyrosine metabolism
Organism: Salmonella heidelberg (strain SL476)
21 reactions and 24 genes.
The model assigns no subsystems; reactions are grouped by the KEGG pathway of their KEGG reaction, so a group may be only a fragment of its pathway. Arrows are two-way because the pipeline did not curate directions.

- 2 H(+) + succinate(2-) + NADPH <-> 4-oxobutanoate + H2O + NADP(+) in the intracellular. Succinate-semialdehyde:NADP+ oxidoreductase (EC 1.2.1.16, 1.2.1.79), encoded by SeHA_C2971 or SeHA_C4926 or MetaCyc_GH9O_1777_MONOMER or MetaCyc_GH9O_3459_MONOMER.
- H(+) + H(+) + (3E)-5-oxopent-3-ene-1,2,5-tricarboxylate + NADPH <-> 5-Carboxymethyl-2-hydroxymuconic semialdehyde + H2O + NADP(+) in the intracellular. 5-carboxymethyl-2-hydroxymuconic-semialdehyde:NADP+ oxidoreductase (EC 1.1.1.312, 1.2.1.45), encoded by SeHA_C1212.
- H(+) + 5-Carboxymethyl-2-hydroxymuconic semialdehyde <-> dioxygen + (3,4-dihydroxyphenyl)acetate in the intracellular. 3,4-Dihydroxyphenylacetate:oxygen 2,3-oxidoreductase (decyclizing) (EC 1.13.11.15), encoded by SeHA_C1213.
- H2O + (3,4-dihydroxyphenyl)acetate + NAD(+) <-> H(+) + NADH(2-) + dioxygen + 4-hydroxyphenylacetate in the intracellular. 4-hydroxyphenylacetate,NADH:oxygen oxidoreductase (3-hydroxylating) (EC 1.14.14.9), encoded by SeHA_C1208 or SeHA_C1209.
- 2 H(+) + NADH(2-) + succinate(2-) <-> 4-oxobutanoate + H2O + NAD(+) in the intracellular. Succinate-semialdehyde:NAD+ oxidoreductase (EC 1.2.1.16, 1.2.1.24), encoded by SeHA_C2971 or SeHA_C4926.
- 3,4-dihydroxyphenylethyleneglycol + NAD(+) <-> H(+) + NADH(2-) + 3,4-dihydroxymandelaldehyde in the intracellular. 3,4-dihydroxyphenylethyleneglycol:NAD+ oxidoreductase (EC 1.1.1.1), encoded by SeHA_C1744 or SeHA_C1805 or SeHA_C1939 or MetaCyc_GH9O_1491_MONOMER or MetaCyc_GH9O_1728_MONOMER or MetaCyc_GH9O_2684_MONOMER.
- H2O + (3,4-dihydroxyphenyl)acetate + NAD(+) <-> H(+) + NADH(2-) + 3-hydroxyphenylacetate + dioxygen in the intracellular. 3-Hydroxyphenylacetate,NADH:oxygen oxidoreductase (3-hydroxylating) (EC 1.14.14.9), encoded by SeHA_C1208 or SeHA_C1209.
- 2 H(+) + NADH(2-) + (3E)-5-oxopent-3-ene-1,2,5-tricarboxylate <-> 5-Carboxymethyl-2-hydroxymuconic semialdehyde + H2O + NAD(+) in the intracellular. 5-carboxymethyl-2-hydroxymuconic-semialdehyde:NAD+ oxidoreductase (EC 1.1.1.312, 1.2.1.45, 1.2.1.60), encoded by SeHA_C1212.
- H(+) + NADH(2-) + (4-hydroxyphenyl)acetaldehyde <-> 2-(4-hydroxyphenyl)ethanol + NAD(+) in the intracellular. 4-Hydroxyphenylethanol:NAD+ oxidoreductase (EC 1.1.1.1, 1.1.1.90), encoded by MetaCyc_GH9O_1491_MONOMER or MetaCyc_GH9O_1728_MONOMER or MetaCyc_GH9O_2684_MONOMER.
- H(+) + 3-maleylpyruvate <-> dioxygen + 2,5-dihydroxybenzoate in the intracellular. Gentisate:oxygen 1,2-oxidoreductase (decyclizing) (EC 1.13.11.4), encoded by SeHA_C2413.
- H(+) + H2O + dioxygen + L-tyrosine zwitterion <-> H(+) + NH4(+) + 3-(4-hydroxyphenyl)pyruvate + hydrogen peroxide in the intracellular. L-Tyrosine:oxygen oxidoreductase (deaminating) (EC 1.4.3.2), encoded by SeHA_C1096 or SeHA_C2299 or SeHA_C4591.
- 2-oxoglutarate + L-tyrosine zwitterion <-> 3-(4-hydroxyphenyl)pyruvate + L-glutamate in the intracellular. L-tyrosine:2-oxoglutarate aminotransferase (EC 2.6.1.1, 2.6.1.5, 2.6.1.57, 2.6.1.9), encoded by SeHA_C1096 or SeHA_C2299 or SeHA_C4591.
- pyruvate + L-tyrosine zwitterion <-> 3-(4-hydroxyphenyl)pyruvate + L-alanine zwitterion in the intracellular. L-tyrosine:pyruvate aminotransferase (EC 2.6.1.58), encoded by SeHA_C1096 or SeHA_C2299 or SeHA_C4591.
- 4-oxobutanoate + pyruvate <-> 4-hydroxy-2-ketopimelate in the intracellular. 4-hydroxy-2-oxo-heptandioate succinate semialdehyde-lyase (pyruvate-forming) (EC 4.1.2.-, 4.1.2.n4), encoded by SeHA_C1216.
- 2-oxohept-3-enedioate + H2O <-> 4-hydroxy-2-ketopimelate in the intracellular. R04895 (EC 4.2.1.-), encoded by SeHA_C1215.
- H2O + 2-Oxohept-3-enedioate <-> 4-hydroxy-2-ketopimelate in the intracellular. R04131 (EC 4.2.1.-), encoded by SeHA_C1215.
- 3-maleylpyruvate <-> 3-fumarylpyruvate in the intracellular. 3-Maleylpyruvate cis-trans-isomerase (EC 5.2.1.2, 5.2.1.4), encoded by SeHA_C2411.
- H2O + 3-fumarylpyruvate <-> H(+) + pyruvate + fumarate(2-) in the intracellular. 3-fumarylpyruvate fumarylhydrolase (EC 3.7.1.-, 3.7.1.20, 3.7.1.5), encoded by SeHA_C2412.
- (3E)-5-oxopent-3-ene-1,2,5-tricarboxylate <-> 5-Carboxy-2-oxohept-3-enedioate in the intracellular. 5-Carboxymethyl-2-hydroxymuconate delta2,delta4-2-oxo,delta3-isomerase (EC 5.3.3.10), encoded by SeHA_C1214.
- H(+) + 5-Carboxy-2-oxohept-3-enedioate <-> CO(2) + 2-oxohept-3-enedioate in the intracellular. 5-oxopent-3-ene-1,2,5-tricarboxylate carboxy-lyase (EC 4.1.1.68), encoded by SeHA_C1211.
- 2-oxohept-3-enedioate <-> 2-Oxohept-3-enedioate in the intracellular. R04134 (EC 5.3.3.-), encoded by SeHA_C1211.